S54_minglc_871_04-11-2021 (andreas-wagner-uzh/community-assembly-2022): Aminobenzoate degradation
Organism: an organism or community that the file does not name
6 reactions.
The model file names no subsystems; reactions are grouped by the subsystem or pathway that their identifiers have in BiGG, VMH, KEGG or MetaCyc, so a group may be only a fragment of its pathway.

reaction | equation | compartment | EC | gene rule | PMID
R02562: 4-aminobenzoate,NADPH:oxygen oxidoreductase (1-hydroxylating, | NADPH + O2 + H+ + 4abz -> H2O + NADP + CO2 + p-Aminophenol | cytosol | - | - | -
R06853: rxn04668 | Hydroxyquinol <-> 2 H+ + Hydroxybenzoquinone | cytosol | - | - | -
R06854: rxn04669 | 2 H+ + Hydroxybenzoquinone -> H2O + Chinone | cytosol | - | - | -
R05244: NADPH:p-benzoquinone oxidoreductase | NADPH + H+ + Chinone -> NADP + Quinol | cytosol | - | - | -
R01238: 4-Hydroxybenzoate carboxy-lyase | CO2 + Phenol -> 4hbz | cytosol | - | - | -
R07700: rxn07514 | O2 + 2 H+ + Aniline -> NH3 + Catechol | cytosol | - | - | -